Bile acid metabolism in Bifidobacterium longum subsp longum 35B
Subsystem of AGORA2 Bifidobacterium longum subsp longum 35B, a genome-scale metabolic model of Bifidobacterium longum subsp longum 35B, version 2.01. It holds 9 reactions and 2 genes.

- glycochenodeoxycholate + Water -> chenodeoxycholate + Glycine + proton in the extracellular space. Glycochenodeoxycholate hydrolysis by bile salt hydrolase (EC 3.5.1.24), encoded by 1161904.3.172.peg.
- glycocholate + Water -> Cholate + Glycine + proton in the extracellular space. Glycocholate hydrolysis by bile salt hydrolase (EC 3.5.1.24), encoded by 1161904.3.172.peg.
- Glycodeoxycholic Acid + Water -> deoxycholic acid + Glycine + proton in the extracellular space. Glycodeoxycholate hydrolysis by bile salt hydrolase (EC 3.5.1.24), no gene assigned.
- glycolithocholate + Water -> lithocholate + Glycine in the extracellular space. Glycolithocholate hydrolysis by bile salt hydrolase (EC 3.5.1.24), no gene assigned.
- 3alpha,7alpha,12alpha,24-Tetrahydroxy-5beta-cholestanoyl-CoA + Nicotinamide adenine dinucleotide <-> 3alpha,7alpha,12alpha-trihydroxy-24-oxo-5beta-cholestan-26-oyl-CoA(4-) + proton + Nicotinamide adenine dinucleotide - reduced in the cytosol. rxn03289, encoded by WP_012471763.1.
- Water + taurochenodeoxycholate -> chenodeoxycholate + proton + Taurine in the extracellular space. Taurochenodeoxycholate hydrolysis by bile salt hydrolase (EC 3.5.1.24, EC 3.5.1.74), encoded by 1161904.3.172.peg.
- Water + taurocholate -> Cholate + proton + Taurine in the extracellular space. Taurocholate hydrolysis by bile salt hydrolase (EC 3.5.1.24), encoded by 1161904.3.172.peg.
- Water + Taurodeoxycholic acid -> deoxycholic acid + Taurine in the extracellular space. Taurodeoxycholate hydrolysis by bile salt hydrolase (EC 3.5.1.24), no gene assigned.
- taurolithocholate + Water -> lithocholate + Taurine in the extracellular space. Taurolithocholate hydrolysis by bile salt hydrolase (EC 3.5.1.24), no gene assigned.

Genes: 1161904.3.172.peg, WP_012471763.1